bin40.mdl (vicru93/Community-scale-metabolic-modelling-in-AD): Carbon fixation in photosynthetic organisms
Organism: an organism or community that the file does not name
3 reactions and 6 genes.
The model file names no subsystems; reactions are grouped by the subsystem or pathway that their identifiers have in BiGG, VMH, KEGG or MetaCyc, so a group may be only a fragment of its pathway.

1. Sedoheptulose 1,7-bisphosphate D-glyceraldehyde-3-phosphate-lyase, EC 4.1.2.-, 4.1.2.13
   Sedoheptulose 1,7-bisphosphate <-> Glycerone-phosphate + D-Erythrose4-phosphate  (cytosol)
   Genes: bin40.fa_assembly.RAST.CDS.340 and bin40.fa_assembly.RAST.CDS.340_mRNA
   Rhea 30170; KEGG R01829; MetaNetX MNXR99461

2. D-Fructose 6-phosphate:D-glyceraldehyde-3-phosphate glycolaldehyde transferase, EC 2.2.1.1
   D-fructose-6-phosphate + Glyceraldehyde3-phosphate <-> D-Xylulose5-phosphate + D-Erythrose4-phosphate  (cytosol)
   Genes: (bin40.fa_assembly.RAST.CDS.703_mRNA and bin40.fa_assembly.RAST.CDS.703) or (bin40.fa_assembly.RAST.CDS.702 and bin40.fa_assembly.RAST.CDS.702_mRNA)
   Rhea 27629; KEGG R01067; MetaNetX MNXR138866

3. Sedoheptulose 1,7-bisphosphate 1-phosphohydrolase, EC 3.1.3.37, 3.1.3.11
   H2O + Sedoheptulose 1,7-bisphosphate -> Phosphate + Sedoheptulose7-phosphate  (cytosol)
   Rhea 17462, 17464; KEGG R01845; MetaNetX MNXR104279